4-chlorocatechol degradation in an organism or community that the file does not name
Subsystem of MAGs_co_1157 (ParkinsonLab/ChickenGIT_modeling), a genome-scale metabolic model of an organism or community that the file does not name. It holds 3 reactions and 2 genes.

- H+ + NADH + Maleylacetate -> NAD + 3-Oxoadipate in the cytosol. 3-oxoadipate:NAD+ oxidoreductase (EC 1.3.1.32), encoded by MAGs_co_1157_fna1_36843_38258 or MAGs_co_1157_fna6_9766_11169.
- H+ + NADPH + Maleylacetate -> NADP + 3-Oxoadipate in the cytosol. 3-oxoadipate:NADP+ oxidoreductase (EC 1.3.1.32), encoded by MAGs_co_1157_fna1_36843_38258 or MAGs_co_1157_fna6_9766_11169.
- H+ + NADH + 5-Methylmaleylacetate -> NAD + 2-Methyl-3-oxoadipate in the cytosol. maleylacetate reductase (EC 1.3.1.32), encoded by MAGs_co_1157_fna1_36843_38258 or MAGs_co_1157_fna6_9766_11169.

Genes: MAGs_co_1157_fna1_36843_38258, MAGs_co_1157_fna6_9766_11169